Phosphatidylethanolamine Biosynthesis PE(15:0/20:5(5Z,8Z,11Z,14Z,17Z)) (SMP0071359, PW072375)

Organism: Mus musculus
Category: Metabolic
Propagated by homology from PW016005

Reactions
1. PC(15:0/20:5(5Z,8Z,11Z,14Z,17Z)) + L-Serine => Choline + PS(15:0/20:5(5Z,8Z,11Z,14Z,17Z)); catalysed by Phosphatidylserine synthase 1 (Ptdss1); EC 2.7.8.-
2. Transport: PS(15:0/20:5(5Z,8Z,11Z,14Z,17Z)) [Endoplasmic Reticulum Membrane] => PS(15:0/20:5(5Z,8Z,11Z,14Z,17Z)) [Mitochondrial Inner Membrane]
3. PS(15:0/20:5(5Z,8Z,11Z,14Z,17Z)) => Carbon dioxide + PE(15:0/20:5(5Z,8Z,11Z,14Z,17Z)); catalysed by Phosphatidylserine decarboxylase proenzyme, mitochondrial (Pisd)
4. Transport: PE(15:0/20:5(5Z,8Z,11Z,14Z,17Z)) [Endoplasmic Reticulum Membrane] => PE(15:0/20:5(5Z,8Z,11Z,14Z,17Z)) [Mitochondrial Inner Membrane]
5. Ethanolamine + Adenosine triphosphate => Adenosine diphosphate + Hydrogen Ion + O-Phosphoethanolamine; catalysed by Choline kinase alpha (Chka); EC 2.7.1.82
6. Cytidine triphosphate + O-Phosphoethanolamine => CDP-Ethanolamine + Pyrophosphate; catalysed by Ethanolamine-phosphate cytidylyltransferase (Pcyt2); EC 2.7.7.14
7. CDP-Ethanolamine + DG(15:0/20:5(5Z,8Z,11Z,14Z,17Z)/0:0) => Cytidine monophosphate + PE(15:0/20:5(5Z,8Z,11Z,14Z,17Z)); catalysed by Choline/ethanolaminephosphotransferase 1 (Cept1)

Linked pathways
Phosphatidylcholine Biosynthesis via PC(15:0/20:5(5Z,8Z,11Z,14Z,17Z))

Proteins
Phosphatidylserine synthase 1 (Ptdss1, Q99LH2); Ethanolamine-phosphate cytidylyltransferase (Pcyt2, Q922E4); Choline kinase alpha (Chka, O54804); Choline/ethanolaminephosphotransferase 1 (Cept1, Q8BGS7); Phosphatidylserine decarboxylase proenzyme, mitochondrial (Pisd, Q8BSF4)

Metabolites
Adenosine diphosphate; Adenosine triphosphate; CDP-Ethanolamine; Carbon dioxide; Choline; Cytidine monophosphate; Cytidine triphosphate; DG(15:0/20:5(5Z,8Z,11Z,14Z,17Z)/0:0); Ethanolamine; Hydrogen Ion; L-Serine; O-Phosphoethanolamine; PC(15:0/20:5(5Z,8Z,11Z,14Z,17Z)); PE(15:0/20:5(5Z,8Z,11Z,14Z,17Z)); PS(15:0/20:5(5Z,8Z,11Z,14Z,17Z)); Pyrophosphate

Summary
Phosphatidylethanolamines (PE) are a class of phospholipids that incorporate a phosphoric acid headgroup into a diacylglycerol backbone. They are the second most abundant phospholipid in eukaryotic cell membranes, and contrary to phosphatidylcholine, it is concentrated with phosphatidylserine in the cell membrane's inner leaflet. In the visualization, all enzymes that are dark green in colour are membrane-localized. The first pathway synthesizes phosphatidylethanolamine from ethanolamine via the Kennedy pathway. First, the cytosol-localized enzyme choline/ethanolamine kinase catalyzes the conversion of choline into phosphocholine. Second, choline-phosphate cytidylyltransferase, localized to the endoplasmic reticulum membrane, catalyzes the conversion of phosphocholine to CDP-choline. Last, choline/ethanolaminephosphotransferase catalyzes phosphatidylcholine biosynthesis from CDP-choline. It requires either magnesium or manganese ions as cofactors. Phosphatidylethanolamine is also synthesized from phosphatidylserine at the mitochondrial inner membrane by phosphatidylserine decarboxylase. Phosphatidylserine, itself, is synthesized using a base-exchange reaction with phosphatidylcholine. This reaction is catalyzed by phosphatidylserine synthase which is located in the endoplasmic reticulum membrane.